Pathway: Valine, leucine and isoleucine biosynthesis - Burkholderia sp. MS455
KEGG pathway buv00290
Organism: Burkholderia sp. MS455 (Prokaryotes > Bacteria > Betaproteobacteria > Burkholderia)
The steps and any description are KEGG's general ones. This genome's genes are matched to them by orthology.
Only part of this genome's gene assignments is listed here.
Class: Metabolism > Amino acid metabolism

Valine/isoleucine biosynthesis, pyruvate => valine / 2-oxobutanoate => isoleucine (module M00019, complete in this genome)
(1) Pyruvate => (S)-2-Acetolactate. (S)-2-Acetolactate + CO2 <=> 2 Pyruvate (R00226, EC 2.2.1.6). Catalysed by acetolactate synthase I/III small subunit: ilvN (FPJ27_31755).
(2) (S)-2-Acetolactate <=> 3-Hydroxy-3-methyl-2-oxobutanoic acid (R05071, EC 1.1.1.86). Catalysed by ketol-acid reductoisomerase: ilvC (FPJ27_31750).
(3) 3-Hydroxy-3-methyl-2-oxobutanoic acid <=> (R)-2,3-Dihydroxy-3-methylbutanoate. (R)-2,3-Dihydroxy-3-methylbutanoate + NADP+ <=> 3-Hydroxy-3-methyl-2-oxobutanoic acid + NADPH + H+ (R04440, EC 1.1.1.86). Catalysed by ketol-acid reductoisomerase: ilvC.
- Alternative to steps 2-3: (S)-2-Acetolactate => (R)-2,3-Dihydroxy-3-methylbutanoate. (R)-2,3-Dihydroxy-3-methylbutanoate + NADP+ <=> (S)-2-Acetolactate + NADPH + H+ (R04439, EC 1.1.1.86). Catalysed by ketol-acid reductoisomerase: ilvC.
(4) (R)-2,3-Dihydroxy-3-methylbutanoate => 3-Methyl-2-oxobutanoic acid. (R)-2,3-Dihydroxy-3-methylbutanoate <=> 3-Methyl-2-oxobutanoic acid + H2O (R04441, EC 4.2.1.9). Catalysed by dihydroxy-acid dehydratase: ilvD (FPJ27_10020), ilvD (FPJ27_32785).
(5) 3-Methyl-2-oxobutanoic acid => L-Valine. L-Valine + 2-Oxoglutarate <=> 3-Methyl-2-oxobutanoic acid + L-Glutamate (R01214, EC 2.6.1.42). Catalysed by branched-chain amino acid aminotransferase: FPJ27_33685.
(6) New starting compound: 2-Oxobutanoate => (S)-2-Aceto-2-hydroxybutanoate. Pyruvate + 2-Oxobutanoate <=> (S)-2-Aceto-2-hydroxybutanoate + CO2 (R08648, EC 2.2.1.6). Catalysed by acetolactate synthase I/III small subunit: ilvN.
(7) (S)-2-Aceto-2-hydroxybutanoate <=> (R)-3-Hydroxy-3-methyl-2-oxopentanoate (R05069, EC 1.1.1.86). Catalysed by ketol-acid reductoisomerase: ilvC.
(8) (R)-3-Hydroxy-3-methyl-2-oxopentanoate <=> (R)-2,3-Dihydroxy-3-methylpentanoate. (R)-2,3-Dihydroxy-3-methylpentanoate + NADP+ <=> (R)-3-Hydroxy-3-methyl-2-oxopentanoate + NADPH + H+ (R05068, EC 1.1.1.86). Catalysed by ketol-acid reductoisomerase: ilvC.
(9) (R)-2,3-Dihydroxy-3-methylpentanoate => (S)-3-Methyl-2-oxopentanoic acid. (R)-2,3-Dihydroxy-3-methylpentanoate <=> (S)-3-Methyl-2-oxopentanoic acid + H2O (R05070, EC 4.2.1.9). Catalysed by dihydroxy-acid dehydratase: ilvD.
(10) (S)-3-Methyl-2-oxopentanoic acid => L-Isoleucine. L-Isoleucine + 2-Oxoglutarate <=> (S)-3-Methyl-2-oxopentanoic acid + L-Glutamate (R02199, EC 2.6.1.42). Catalysed by branched-chain amino acid aminotransferase: FPJ27_33685.

Leucine biosynthesis, 2-oxoisovalerate => 2-oxoisocaproate (module M00432, complete in this genome)
(1) 3-Methyl-2-oxobutanoic acid + Acetyl-CoA => alpha-Isopropylmalate. Reaction R01213.
(2) alpha-Isopropylmalate <=> (2R,3S)-3-Isopropylmalate. alpha-Isopropylmalate <=> 2-Isopropylmaleate + H2O (R03968, EC 4.2.1.33). Catalysed by 3-isopropylmalate/(R)-2-methylmalate dehydratase large subunit: leuC (FPJ27_09065); 3-isopropylmalate/(R)-2-methylmalate dehydratase small subunit: leuD (FPJ27_09075). Then: (2R,3S)-3-Isopropylmalate <=> 2-Isopropylmaleate + H2O (R04001, EC 4.2.1.33). Catalysed by 3-isopropylmalate/(R)-2-methylmalate dehydratase large subunit: leuC; 3-isopropylmalate/(R)-2-methylmalate dehydratase small subunit: leuD.
(3) (2R,3S)-3-Isopropylmalate => 4-Methyl-2-oxopentanoate. (2R,3S)-3-Isopropylmalate + NAD+ <=> (2S)-2-Isopropyl-3-oxosuccinate + NADH + H+ (R04426, EC 1.1.1.85). Catalysed by 3-isopropylmalate dehydrogenase: leuB (FPJ27_09080). Then: 4-Methyl-2-oxopentanoate + CO2 <=> (2S)-2-Isopropyl-3-oxosuccinate (R01652). Non-enzymatic.

Isoleucine biosynthesis, pyruvate => 2-oxobutanoate (module M00535, partly present)
(1) Pyruvate => (R)-2-Methylmalate. Reaction R07399.
(2) (R)-2-Methylmalate => 2-Methylmaleate. (R)-2-Methylmalate <=> 2-Methylmaleate + H2O (R03896, EC 4.2.1.35). Catalysed by 3-isopropylmalate/(R)-2-methylmalate dehydratase large subunit: leuC; 3-isopropylmalate/(R)-2-methylmalate dehydratase small subunit: leuD.
(3) 2-Methylmaleate => D-erythro-3-Methylmalate. 2-Methylmaleate + H2O <=> D-erythro-3-Methylmalate (R03898, EC 4.2.1.35). Catalysed by 3-isopropylmalate/(R)-2-methylmalate dehydratase large subunit: leuC; 3-isopropylmalate/(R)-2-methylmalate dehydratase small subunit: leuD.
(4) D-erythro-3-Methylmalate => 2-Oxobutanoate. 2-Oxobutanoate + CO2 + NADH + H+ <=> D-erythro-3-Methylmalate + NAD+ (R00994, EC 1.1.1.85). Catalysed by 3-isopropylmalate dehydrogenase: leuB.

Further reactions
- L-Leucine <=> 4-Methyl-2-oxopentanoate. L-Leucine + 2-Oxoglutarate <=> 4-Methyl-2-oxopentanoate + L-Glutamate (R01090, EC 2.6.1.42). Catalysed by branched-chain amino acid aminotransferase: FPJ27_33685.

Modules complete in this genome
- Valine/isoleucine biosynthesis, pyruvate => valine / 2-oxobutanoate => isoleucine (M00019)
- Isoleucine biosynthesis, threonine => 2-oxobutanoate => isoleucine (M00570)
- Leucine biosynthesis, 2-oxoisovalerate => 2-oxoisocaproate (M00432)
